Psychrobacter_cryohalolentis_S24_bc20__testmultiplegenomes.RAST.fbamodel (TheMEMOLab/SalmonMicrobialGenomeAtlas_SMGA): Streptomycin biosynthesis
Organism: Psychrobacter cryohalolentis
5 reactions and 3 genes.
The model file names no subsystems; reactions are grouped by the subsystem or pathway that their identifiers have in BiGG, VMH, KEGG or MetaCyc, so a group may be only a fragment of its pathway.

- Glucose-1-phosphate + TTP -> PPi + dTDPglucose in the cytosol_0. dTTP:alpha-D-glucose-1-phosphate thymidylyltransferase (EC 2.7.7.24), encoded by Psychrobacter_cryohalolentis_S24_bc20__testmultiplegenomes.RAST.CDS.689.
- dTDPglucose -> H2O + dTDP-4-oxo-6-deoxy-D-glucose in the cytosol_0. dTDPglucose 4,6-hydro-lyase (EC 4.2.1.46), encoded by Psychrobacter_cryohalolentis_S24_bc20__testmultiplegenomes.RAST.CDS.688.
- dTDP-4-oxo-6-deoxy-D-glucose -> dTDP-4-oxo-L-rhamnose in the cytosol_0. dTDP-4-dehydro-6-deoxy-D-glucose 3,5-epimerase (EC 5.1.3.13), encoded by unknown gene.
- dTDP-4-oxo-L-rhamnose + H+ + NADPH -> NADP + dTDP-rhamnose in the cytosol_0. dTDP-6-deoxy-L-mannose:NADP+ 4-oxidoreductase (EC 1.1.1.133), encoded by unknown gene.
- H2O + Inositol 3-phosphate -> Phosphate + L-Inositol in the cytosol_0. 1D myo Inositol 3 phosphate phosphohydrolase (EC 3.1.3.25), encoded by Psychrobacter_cryohalolentis_S24_bc20__testmultiplegenomes.RAST.CDS.271.